# Metabolic pathways - Nocardia yunnanensis (part 9 of 9)
KEGG pathway nyu01100
Organism: Nocardia yunnanensis (Prokaryotes > Bacteria > Actinomycetota > Nocardia)
Genes are placed on KEGG's reference pathway by orthology. The organism may not use every step.

Further reactions:
R-S-Cysteinylglycine <=> S-Substituted L-cysteine. R-S-Cysteinylglycine + H2O <=> S-Substituted L-cysteine + Glycine (R04951, EC 3.4.11.1, 3.4.11.2). Catalysed by leucyl aminopeptidase: D7D52_33070; aminopeptidase N: pepN.
Glutathione disulfide <=> Glutathione. Hydrogen peroxide + 2 Glutathione <=> Glutathione disulfide + 2 H2O (R00274, EC 1.11.1.9). Catalysed by glutathione peroxidase: D7D52_03590.
Nitroalkane <=> Nitrite. Ethylnitronate + Oxygen + Reduced FMN <=> Acetaldehyde + Nitrite + FMN + H2O (R00025, EC 1.13.12.16). Catalysed by nitronate monooxygenase: D7D52_10875, D7D52_12505.
Peptide <=> L-Proline. Peptide + H2O <=> L-Proline + Peptide (R00135, EC 3.4.11.5). Catalysed by proline iminopeptidase: pip (D7D52_32855).
(R)-Malate <=> Pyruvate. (R)-Malate + NAD+ <=> Pyruvate + CO2 + NADH + H+ (R00215, EC 1.1.1.83). Catalysed by tartrate dehydrogenase/decarboxylase / D-malate dehydrogenase: D7D52_10385.
4-Hydroxy-2-oxoglutarate <=> Glyoxylate. 4-Hydroxy-2-oxoglutarate <=> Pyruvate + Glyoxylate (R00470, EC 4.1.3.42). Catalysed by 2-dehydro-3-deoxyphosphogluconate aldolase / (4S)-4-hydroxy-2-oxoglutarate aldolase: eda, D7D52_27740.
L-Asparagine <=> L-Aspartate. L-Asparagine + H2O <=> L-Aspartate + Ammonia (R00485, EC 3.5.1.1). Catalysed by L-asparaginase: ansA (D7D52_16760).
Nitrile <=> Ammonia. Nitrile + 2 H2O <=> Carboxylate + Ammonia (R00540, EC 3.5.5.1). Catalysed by nitrilase: D7D52_25550, D7D52_25560.
L-Asparagine <=> L-Aspartate. ATP + L-Aspartate + L-Glutamine + H2O <=> AMP + Diphosphate + L-Asparagine + L-Glutamate (R00578, EC 6.3.5.4). Catalysed by asparagine synthase (glutamine-hydrolysing): asnB (D7D52_18595).
ITP <=> IMP. ITP + H2O <=> IMP + Diphosphate (R00720, EC 3.6.1.66). Catalysed by XTP/dITP diphosphohydrolase: D7D52_11145; nucleoside triphosphate diphosphatase: D7D52_02350.
ITP <=> IDP. ATP + IDP <=> ADP + ITP (R00722, EC 2.7.4.6). Catalysed by nucleoside-diphosphate kinase: D7D52_09820.
Ethanol <=> Acetaldehyde. Ethanol + NADP+ <=> Acetaldehyde + NADPH + H+ (R00746, EC 1.1.1.2). Catalysed by alcohol dehydrogenase (NADP+): D7D52_06020.
Ethanol <=> Acetaldehyde. Ethanol + NAD+ <=> Acetaldehyde + NADH + H+ (R00754, EC 1.1.1.1). Catalysed by alcohol dehydrogenase: D7D52_12430, D7D52_14180; alcohol dehydrogenase, propanol-preferring: D7D52_02000.
Dolichyl phosphate D-mannose <=> GDP-mannose + Dolichyl phosphate. GDP-mannose + Dolichyl phosphate <=> GDP + Dolichyl phosphate D-mannose (R01009, EC 2.4.1.83). Catalysed by dolichol-phosphate mannosyltransferase: D7D52_05200.
D-Ribose <=> D-Ribose 5-phosphate. ATP + D-Ribose <=> ADP + D-Ribose 5-phosphate (R01051, EC 2.7.1.15). Catalysed by ribokinase: D7D52_09460, D7D52_20130.
Butanal <=> Butanoyl-CoA. Butanal + CoA + NAD+ <=> Butanoyl-CoA + NADH + H+ (R01172, EC 1.2.1.10). Catalysed by acetaldehyde dehydrogenase: D7D52_04460.
O-Acetyl-L-homoserine <=> L-Homocysteine. O-Acetyl-L-homoserine + Hydrogen sulfide <=> L-Homocysteine + Acetate (R01287, EC 2.5.1.49). Catalysed by O-acetylhomoserine (thiol)-lyase: D7D52_15815.
5-Methylcytosine <=> Thymine. 5-Methylcytosine + H2O <=> Thymine + Ammonia (R01411, EC 3.5.4.1). Catalysed by cytosine/creatinine deaminase: D7D52_29810.
D-Xylose <=> D-Xylulose (R01432, EC 5.3.1.5). Catalysed by xylose isomerase: D7D52_14810.
Cob(I)alamin <=> Cobamide coenzyme. ATP + Cob(I)alamin <=> Triphosphate + Cobamide coenzyme (R01492, EC 2.5.1.17). Catalysed by cob(I)alamin adenosyltransferase: D7D52_14920; cob(I)alamin adenosyltransferase: cobO.
Deoxycytidine <=> dCMP. dCMP + H2O <=> Deoxycytidine + Orthophosphate (R01664, EC 3.1.3.5). Catalysed by 5'-nucleotidase: D7D52_30450; 5'-nucleotidase: D7D52_29085.
Pyridoxal <=> Pyridoxine. Pyridoxine + NADP+ <=> Pyridoxal + NADPH + H+ (R01708, EC 1.1.1.65). Catalysed by pyridoxine 4-dehydrogenase: D7D52_19635.
Pyridoxal <=> Pyridoxamine. Pyridoxamine + H2O + Oxygen <=> Pyridoxal + Ammonia + Hydrogen peroxide (R01710, EC 1.4.3.5). Catalysed by pyridoxamine 5'-phosphate oxidase: pdxH.
Pyridoxal <=> Pyridoxine. Pyridoxine + Oxygen <=> Pyridoxal + Hydrogen peroxide (R01711, EC 1.4.3.5). Catalysed by pyridoxamine 5'-phosphate oxidase: pdxH.
O-Acetyl-L-homoserine <=> L-Homoserine. Acetyl-CoA + L-Homoserine <=> CoA + O-Acetyl-L-homoserine (R01776, EC 2.3.1.31). Catalysed by homoserine O-acetyltransferase/O-succinyltransferase: D7D52_15820.
O-Acetyl-L-homoserine <=> L-Homocysteine. O-Acetyl-L-homoserine + Thiosulfate + Thioredoxin + H+ <=> L-Homocysteine + Sulfite + Thioredoxin disulfide + Acetate (R02026). Catalysed by cystathionine gamma-synthase: D7D52_01880; O-acetylhomoserine (thiol)-lyase: D7D52_15815.
Imidazole-4-acetaldehyde <=> Imidazole-4-acetate. Imidazole-4-acetaldehyde + NAD+ + H2O <=> Imidazole-4-acetate + NADH + H+ (R04065, EC 1.2.1.3). Catalysed by aldehyde dehydrogenase (NAD+): D7D52_03635, D7D52_21545.
N-Methylhistamine <=> Methylimidazole acetaldehyde. N-Methylhistamine + H2O + Oxygen <=> Methylimidazole acetaldehyde + Ammonia + Hydrogen peroxide (R04674, EC 1.4.3.4). Catalysed by monoamine oxidase: D7D52_29985, D7D52_29990.
Mannitol <=> D-Mannitol 1-phosphate. D-Mannitol 1-phosphate + H2O <=> Mannitol + Orthophosphate (R02167, EC 3.1.3.22). Catalysed by mannitol-1-/sugar-/sorbitol-6-phosphatase: D7D52_20275.
Nicotinamide-beta-riboside <=> Nicotinamide. Nicotinamide-beta-riboside + Orthophosphate <=> Nicotinamide + alpha-D-Ribose 1-phosphate (R02294, EC 2.4.2.1). Catalysed by purine-nucleoside phosphorylase: D7D52_15570.
Nicotinamide-beta-riboside <=> Nicotinamide D-ribonucleotide. Nicotinamide D-ribonucleotide + H2O <=> Nicotinamide-beta-riboside + Orthophosphate (R02323, EC 3.1.3.5). Catalysed by 5'-nucleotidase: D7D52_30450; 5'-nucleotidase: D7D52_29085.
Nicotinamide D-ribonucleotide <=> NAD+. NAD+ + H2O <=> AMP + Nicotinamide D-ribonucleotide (R00103, EC 3.6.1.22, 3.6.1.9). Catalysed by NAD+ diphosphatase: D7D52_00115; nucleoside triphosphate diphosphatase: D7D52_02350.
Nicotinamide D-ribonucleotide <=> NAD+. ATP + Nicotinamide D-ribonucleotide <=> Diphosphate + NAD+ (R00137, EC 2.7.7.18). Catalysed by nicotinate-nucleotide adenylyltransferase: D7D52_09400.
Nicotinamide D-ribonucleotide <=> Nicotinate D-ribonucleotide. Nicotinamide D-ribonucleotide + H2O <=> Nicotinate D-ribonucleotide + Ammonia (R02322, EC 3.5.1.42). Catalysed by nicotinamide-nucleotide amidase: D7D52_12585, D7D52_14320.
Deoxycytidine <=> Deoxyuridine. Deoxycytidine + H2O <=> Deoxyuridine + Ammonia (R02485, EC 3.5.4.5). Catalysed by cytidine deaminase: D7D52_15625.
Deoxyuridine <=> dUMP. dUMP + H2O <=> Deoxyuridine + Orthophosphate (R02102, EC 3.1.3.5). Catalysed by 5'-nucleotidase: D7D52_30450; 5'-nucleotidase: D7D52_29085.
Deoxyuridine <=> Uracil. Deoxyuridine + Orthophosphate <=> Uracil + 2-Deoxy-D-ribose 1-phosphate (R02484, EC 2.4.2.4, 2.4.2.1). Catalysed by thymidine phosphorylase: D7D52_15620; purine-nucleoside phosphorylase: D7D52_15570.
beta-D-Fructose 6-phosphate <=> alpha-D-Glucose 6-phosphate. alpha-D-Glucose 6-phosphate <=> beta-D-Fructose 6-phosphate (R02740, EC 5.3.1.9). Catalysed by glucose-6-phosphate isomerase: D7D52_03125.
2-Deoxy-D-ribose 5-phosphate <=> D-Glyceraldehyde 3-phosphate. 2-Deoxy-D-ribose 5-phosphate <=> D-Glyceraldehyde 3-phosphate + Acetaldehyde (R01066, EC 4.1.2.4). Catalysed by deoxyribose-phosphate aldolase: D7D52_06135.
2-Deoxy-D-ribose 5-phosphate <=> Deoxyribose. 2-Deoxy-D-ribose 5-phosphate + ADP <=> Deoxyribose + ATP (R02750, EC 2.7.1.15). Catalysed by ribokinase: D7D52_09460, D7D52_20130.
3-Oxoacyl-[acyl-carrier protein] <=> (3R)-3-Hydroxyacyl-[acyl-carrier protein]. (3R)-3-Hydroxyacyl-[acyl-carrier protein] + NADP+ <=> 3-Oxoacyl-[acyl-carrier protein] + NADPH + H+ (R02767, EC 1.1.1.100). Catalysed by 3-oxoacyl-[acyl-carrier protein] reductase: D7D52_18715, D7D52_21235, D7D52_21465, D7D52_30035.
UDP-N-acetylmuramoyl-L-alanine <=> UDP-N-acetylmuramoyl-L-alanyl-D-glutamate. ATP + UDP-N-acetylmuramoyl-L-alanine + D-Glutamate <=> ADP + Orthophosphate + UDP-N-acetylmuramoyl-L-alanyl-D-glutamate (R02783, EC 6.3.2.9). Catalysed by UDP-N-acetylmuramoylalanine--D-glutamate ligase: D7D52_19005.
UDP-N-acetylmuramoyl-L-alanyl-gamma-D-glutamyl-L-lysine <=> UDPMurNAc(oyl-L-Ala-D-gamma-Glu-L-Lys-D-Ala-D-Ala). ATP + UDP-N-acetylmuramoyl-L-alanyl-gamma-D-glutamyl-L-lysine + D-Alanyl-D-alanine <=> ADP + Orthophosphate + UDPMurNAc(oyl-L-Ala-D-gamma-Glu-L-Lys-D-Ala-D-Ala) (R04573, EC 6.3.2.10). Catalysed by UDP-N-acetylmuramoyl-tripeptide--D-alanyl-D-alanine ligase: D7D52_18995.
UDPMurNAc(oyl-L-Ala-D-gamma-Glu-L-Lys-D-Ala-D-Ala) <=> MurAc(oyl-L-Ala-D-gamma-Glu-L-Lys-D-Ala-D-Ala)-diphospho-undecaprenol. UDPMurNAc(oyl-L-Ala-D-gamma-Glu-L-Lys-D-Ala-D-Ala) + di-trans,poly-cis-Undecaprenyl phosphate <=> UMP + MurAc(oyl-L-Ala-D-gamma-Glu-L-Lys-D-Ala-D-Ala)-diphospho-undecaprenol (R05629, EC 2.7.8.13). Catalysed by phospho-N-acetylmuramoyl-pentapeptide-transferase: D7D52_17515, D7D52_19000.
MurAc(oyl-L-Ala-D-gamma-Glu-L-Lys-D-Ala-D-Ala)-diphospho-undecaprenol <=> Undecaprenyl-diphospho-N-acetylmuramoyl-(N-acetylglucosamine)-L-alanyl-gamma-D-glutamyl-L-lysyl-D-alanyl-D-alanine. MurAc(oyl-L-Ala-D-gamma-Glu-L-Lys-D-Ala-D-Ala)-diphospho-undecaprenol + UDP-N-acetyl-alpha-D-glucosamine <=> Undecaprenyl-diphospho-N-acetylmuramoyl-(N-acetylglucosamine)-L-alanyl-gamma-D-glutamyl-L-lysyl-D-alanyl-D-alanine + UDP (R05662, EC 2.4.1.227). Catalysed by UDP-N-acetylglucosamine--N-acetylmuramyl-(pentapeptide) pyrophosphoryl-undecaprenol N-acetylglucosamine transferase: D7D52_34530.
Undecaprenyl-diphospho-N-acetylmuramoyl-(N-acetylglucosamine)-L-alanyl-gamma-D-glutamyl-L-lysyl-D-alanyl-D-alanine <=> Undecaprenyl-diphospho-N-acetylmuramoyl-(N-acetylglucosamine)-L-alanyl-D-isoglutaminyl-L-lysyl-D-alanyl-D-alanine. ATP + Undecaprenyl-diphospho-N-acetylmuramoyl-(N-acetylglucosamine)-L-alanyl-gamma-D-glutamyl-L-lysyl-D-alanyl-D-alanine + Ammonia <=> ADP + Orthophosphate + Undecaprenyl-diphospho-N-acetylmuramoyl-(N-acetylglucosamine)-L-alanyl-D-isoglutaminyl-L-lysyl-D-alanyl-D-alanine (R05030, EC 6.3.5.13). Catalysed by lipid II isoglutaminyl synthase (glutamine-hydrolysing): D7D52_03450; lipid II isoglutaminyl synthase (glutamine-hydrolysing): D7D52_03445.
XTP <=> Xanthosine 5'-phosphate. XTP + H2O <=> Xanthosine 5'-phosphate + Diphosphate (R02720, EC 3.6.1.66). Catalysed by XTP/dITP diphosphohydrolase: D7D52_11145.
5-Hydroxyindoleacetaldehyde <=> Serotonin. Serotonin + H2O + Oxygen <=> 5-Hydroxyindoleacetaldehyde + Ammonia + Hydrogen peroxide (R02908, EC 1.4.3.4). Catalysed by monoamine oxidase: D7D52_29985, D7D52_29990.
Pantetheine <=> Pantetheine 4'-phosphate. ATP + Pantetheine <=> ADP + Pantetheine 4'-phosphate (R02971, EC 2.7.1.33). Catalysed by type I pantothenate kinase: D7D52_01675; type III pantothenate kinase: D7D52_04145.
UDP-N-acetylmuramoyl-L-alanine <=> UDP-N-acetylmuramate. ATP + UDP-N-acetylmuramate + L-Alanine <=> ADP + Orthophosphate + UDP-N-acetylmuramoyl-L-alanine (R03193, EC 6.3.2.8). Catalysed by UDP-N-acetylmuramate--alanine ligase: D7D52_19015.
O-Acetyl-L-homoserine <=> L-Cystathionine. O-Acetyl-L-homoserine + L-Cysteine <=> L-Cystathionine + Acetate (R03217, EC 2.5.1.48). Catalysed by cystathionine gamma-synthase: D7D52_01880.
4-Trimethylammoniobutanal <=> 4-Trimethylammoniobutanoate. 4-Trimethylammoniobutanal + NAD+ + H2O <=> 4-Trimethylammoniobutanoate + NADH + H+ (R03283, EC 1.2.1.3). Catalysed by aldehyde dehydrogenase (NAD+): D7D52_03635, D7D52_21545.
2-Carboxy-2,5-dihydro-5-oxofuran-2-acetate <=> 2-Oxo-2,3-dihydrofuran-5-acetate. 2-Carboxy-2,5-dihydro-5-oxofuran-2-acetate <=> 2-Oxo-2,3-dihydrofuran-5-acetate + CO2 (R03470, EC 4.1.1.44). Catalysed by 4-carboxymuconolactone decarboxylase: D7D52_03620, D7D52_24135.
Carbamate <=> Carbamoyl phosphate. ATP + Carbamate <=> ADP + Carbamoyl phosphate (R01395, EC 6.3.5.5). Catalysed by carbamoyl-phosphate synthase large subunit: D7D52_11840; carbamoyl-phosphate synthase small subunit: D7D52_11835.
D-Allose 6-phosphate <=> D-Allulose 6-phosphate (R09030, EC 5.3.1.6). Catalysed by ribose 5-phosphate isomerase B: D7D52_26810, D7D52_27025.
L-Selenocysteine <=> L-Alanine + Hydrogen selenide. L-Selenocysteine + Reduced acceptor <=> Hydrogen selenide + L-Alanine + Acceptor (R03599, EC 4.4.1.16). Catalysed by cysteine desulfurase / selenocysteine lyase: D7D52_12480, D7D52_17405.
Aminoacetone <=> Methylglyoxal. Aminoacetone + H2O + Oxygen <=> Methylglyoxal + Ammonia + Hydrogen peroxide (R02529, EC 1.4.3.4). Catalysed by monoamine oxidase: D7D52_29985, D7D52_29990.
Phylloquinone <=> Phylloquinol. Phylloquinone + NADH + H+ <=> Phylloquinol + NAD+ (R03816, EC 1.6.5.2). Catalysed by NAD(P)H dehydrogenase (quinone): D7D52_14160; NAD(P)H dehydrogenase (quinone): D7D52_05850.
Glutaminyl-tRNA <=> L-Glutamyl-tRNA(Gln). Glutaminyl-tRNA + L-Glutamate + Orthophosphate + ADP <=> L-Glutamyl-tRNA(Gln) + L-Glutamine + ATP + H2O (R03905, EC 6.3.5.7). Catalysed by aspartyl-tRNA(Asn)/glutamyl-tRNA(Gln) amidotransferase subunit A: gatA (D7D52_08800); aspartyl-tRNA(Asn)/glutamyl-tRNA(Gln) amidotransferase subunit B: gatB (D7D52_08690); aspartyl-tRNA(Asn)/glutamyl-tRNA(Gln) amidotransferase subunit C: gatC (D7D52_08805).
3-Hydroxyisovaleryl-CoA <=> 3-Methylcrotonyl-CoA. 3-Hydroxyisovaleryl-CoA <=> 3-Methylcrotonyl-CoA + H2O (R04137, EC 4.2.1.17). Catalysed by enoyl-CoA hydratase: D7D52_07085, D7D52_09075, D7D52_15130, D7D52_22990; 3-hydroxyacyl-CoA dehydrogenase / enoyl-CoA hydratase / 3-hydroxybutyryl-CoA epimerase: D7D52_28980.
Globoside <=> alpha-D-Galactosyl-(1->4)-beta-D-galactosyl-(1->4)-beta-D-glucosyl-(1<->1)-ceramide. alpha-D-Galactosyl-(1->4)-beta-D-galactosyl-(1->4)-beta-D-glucosyl-(1<->1)-ceramide + N-Acetyl-D-galactosamine <=> Globoside + H2O (R04184, EC 3.2.1.52). Catalysed by hexosaminidase: D7D52_02890.
(2S,3S)-3-Hydroxy-2-methylbutanoyl-CoA <=> 2-Methylacetoacetyl-CoA. (2S,3S)-3-Hydroxy-2-methylbutanoyl-CoA + NAD+ <=> 2-Methylacetoacetyl-CoA + NADH + H+ (R04203, EC 1.1.1.35). Catalysed by 3-hydroxyacyl-CoA dehydrogenase / enoyl-CoA hydratase / 3-hydroxybutyryl-CoA epimerase: D7D52_28980.
(2S,3S)-3-Hydroxy-2-methylbutanoyl-CoA <=> 2-Methylbut-2-enoyl-CoA. (2S,3S)-3-Hydroxy-2-methylbutanoyl-CoA <=> 2-Methylbut-2-enoyl-CoA + H2O (R04204, EC 4.2.1.17). Catalysed by enoyl-CoA hydratase: D7D52_07085, D7D52_09075, D7D52_15130, D7D52_22990; 3-hydroxyacyl-CoA dehydrogenase / enoyl-CoA hydratase / 3-hydroxybutyryl-CoA epimerase: D7D52_28980.
2-Methylbut-2-enoyl-CoA <=> (S)-2-Methylbutanoyl-CoA. (S)-2-Methylbutanoyl-CoA + Acceptor <=> 2-Methylbut-2-enoyl-CoA + Reduced acceptor (R03172, EC 1.3.8.5, 1.3.8.7). Catalysed by acyl-CoA dehydrogenase: D7D52_04240, D7D52_07925, D7D52_08180, D7D52_14590, D7D52_17580, D7D52_26090, D7D52_29175, D7D52_29305, D7D52_30285, D7D52_31090, D7D52_32180; short-chain 2-methylacyl-CoA dehydrogenase: D7D52_07135.
4-Hydroxyphenylethanol <=> 4-Hydroxyphenylacetaldehyde. 4-Hydroxyphenylethanol + NAD+ <=> 4-Hydroxyphenylacetaldehyde + NADH + H+ (R04304, EC 1.1.1.90). Catalysed by aryl-alcohol dehydrogenase: D7D52_10115, D7D52_14940.
O-1-Alk-1-enyl-2-acyl-sn-glycero-3-phosphoethanolamine <=> 1-Alkenyl-2-acylglycerol. O-1-Alk-1-enyl-2-acyl-sn-glycero-3-phosphoethanolamine + H2O <=> 1-Alkenyl-2-acylglycerol + Ethanolamine phosphate (R07381, EC 3.1.4.3). Catalysed by phospholipase C: D7D52_02020, D7D52_10265, D7D52_15730, D7D52_22280.
N-Acetyl-D-galactosaminyl-(N-acetylneuraminyl)-D-galactosyl-D-glucosylceramide <=> GM3. N-Acetyl-D-galactosaminyl-(N-acetylneuraminyl)-D-galactosyl-D-glucosylceramide + H2O <=> GM3 + N-Acetyl-D-galactosamine (R04586, EC 3.2.1.52). Catalysed by hexosaminidase: D7D52_02890.
3-(3-Hydroxyphenyl)propanoic acid <=> 3-(2,3-Dihydroxyphenyl)propanoate. 3-(3-Hydroxyphenyl)propanoic acid + Oxygen + NADH + H+ <=> 3-(2,3-Dihydroxyphenyl)propanoate + H2O + NAD+ (R06786, EC 1.14.13.127). Catalysed by 3-(3-hydroxy-phenyl)propionate hydroxylase: D7D52_17925.
Phenylpropanoate <=> cis-3-(Carboxy-ethyl)-3,5-cyclo-hexadiene-1,2-diol. Phenylpropanoate + Oxygen + NADH + H+ <=> cis-3-(Carboxy-ethyl)-3,5-cyclo-hexadiene-1,2-diol + NAD+ (R06782, EC 1.14.12.19). Catalysed by 3-phenylpropionate/trans-cinnamate dioxygenase ferredoxin reductase component: D7D52_07460, D7D52_26795.
5-Hydroxyindoleacetaldehyde <=> 5-Hydroxyindoleacetate. 5-Hydroxyindoleacetaldehyde + NAD+ + H2O <=> 5-Hydroxyindoleacetate + H+ + NADH (R04903, EC 1.2.1.3). Catalysed by aldehyde dehydrogenase (NAD+): D7D52_03635, D7D52_21545.
5-Hydroxykynurenamine <=> 4,6-Dihydroxyquinoline. 5-Hydroxykynurenamine + H2O + Oxygen <=> 4,6-Dihydroxyquinoline + Ammonia + Hydrogen peroxide + H2O (R04908, EC 1.4.3.4). Catalysed by monoamine oxidase: D7D52_29985, D7D52_29990.
L-Selenocysteine <=> L-Selenocystathionine. O-Phosphorylhomoserine + L-Selenocysteine <=> L-Selenocystathionine + Orthophosphate (R04944, EC 2.5.1.48). Catalysed by cystathionine gamma-synthase: D7D52_01880.
Selenohomocysteine <=> L-Selenomethionine. Selenohomocysteine + 5-Methyltetrahydropteroyltri-L-glutamate <=> L-Selenomethionine + Tetrahydropteroyltri-L-glutamate (R09365, EC 2.1.1.13, 2.1.1.14). Catalysed by 5-methyltetrahydrofolate--homocysteine methyltransferase: metH; 5-methyltetrahydropteroyltriglutamate--homocysteine methyltransferase: D7D52_06000, D7D52_13880.
L-Selenomethionine <=> Selenomethionyl-tRNA(Met). ATP + L-Selenomethionine + tRNA(Met) <=> AMP + Diphosphate + Selenomethionyl-tRNA(Met) (R04773, EC 6.1.1.10). Catalysed by methionyl-tRNA synthetase: D7D52_02565.
L-Selenocysteine <=> L-Selenocystathionine. O-Succinyl-L-homoserine + L-Selenocysteine <=> L-Selenocystathionine + Succinate (R04946, EC 2.5.1.48). Catalysed by cystathionine gamma-synthase: D7D52_01880.
GA2 <=> Lactosylceramide. GA2 + H2O <=> Lactosylceramide + N-Acetyl-D-galactosamine (R03492, EC 3.2.1.52). Catalysed by hexosaminidase: D7D52_02890.
trans-3-Chloroacrylic acid <=> trans-3-Chloroallyl aldehyde. trans-3-Chloroallyl aldehyde + H2O <=> trans-3-Chloroacrylic acid + 2 H+ (R05237, EC 1.2.1.3). Catalysed by aldehyde dehydrogenase (NAD+): D7D52_03635, D7D52_21545.
trans-3-Chloroallyl aldehyde <=> trans-3-Chloro-2-propene-1-ol. trans-3-Chloro-2-propene-1-ol + NAD+ <=> trans-3-Chloroallyl aldehyde + NADH + H+ (R05233, EC 1.1.1.1). Catalysed by alcohol dehydrogenase: D7D52_12430, D7D52_14180; alcohol dehydrogenase, propanol-preferring: D7D52_02000.
trans-3-Chloro-2-propene-1-ol <=> trans-1,3-Dichloropropene. trans-1,3-Dichloropropene + H2O <=> trans-3-Chloro-2-propene-1-ol + Hydrochloric acid (R05367, EC 3.8.1.5). Catalysed by haloalkane dehalogenase: D7D52_31425.
cis-3-Chloroacrylic acid <=> cis-3-Chloroallyl aldehyde. cis-3-Chloroallyl aldehyde + H2O <=> cis-3-Chloroacrylic acid + 2 H+ (R05238, EC 1.2.1.3). Catalysed by aldehyde dehydrogenase (NAD+): D7D52_03635, D7D52_21545.
cis-3-Chloroallyl aldehyde <=> cis-3-Chloro-2-propene-1-ol. cis-3-Chloro-2-propene-1-ol + NAD+ <=> cis-3-Chloroallyl aldehyde + NADH + H+ (R05234, EC 1.1.1.1). Catalysed by alcohol dehydrogenase: D7D52_12430, D7D52_14180; alcohol dehydrogenase, propanol-preferring: D7D52_02000.
cis-3-Chloro-2-propene-1-ol <=> cis-1,3-Dichloropropene. cis-1,3-Dichloropropene + H2O <=> cis-3-Chloro-2-propene-1-ol + Hydrochloric acid (R05368, EC 3.8.1.5). Catalysed by haloalkane dehalogenase: D7D52_31425.
Chloroacetic acid <=> Chloroacetaldehyde. Chloroacetaldehyde + NAD+ + H2O <=> Chloroacetic acid + NADH + H+ (R05286, EC 1.2.1.3). Catalysed by aldehyde dehydrogenase (NAD+): D7D52_03635, D7D52_21545.
2-Chloroethanol <=> 1,2-Dichloroethane. 1,2-Dichloroethane + H2O <=> 2-Chloroethanol + Hydrochloric acid (R05284, EC 3.8.1.5). Catalysed by haloalkane dehalogenase: D7D52_31425.
Chloroacetic acid <=> Glycolate. Chloroacetic acid + H2O <=> Glycolate + Hydrochloric acid (R05287, EC 3.8.1.2, 3.8.1.3). Catalysed by 2-haloacid dehalogenase: D7D52_10545; haloacetate dehalogenase: D7D52_03370, D7D52_23815.
cis-2-Chloro-4-carboxymethylenebut-2-en-1,4-olide <=> 2-Chloromaleylacetate. cis-2-Chloro-4-carboxymethylenebut-2-en-1,4-olide + H2O <=> 2-Chloromaleylacetate (R05511, EC 3.1.1.45). Catalysed by carboxymethylenebutenolidase: D7D52_10675.
Cobalt-precorrin 3 <=> Cobalt-precorrin 4. Cobalt-precorrin 3 + S-Adenosyl-L-methionine <=> Cobalt-precorrin 4 + S-Adenosyl-L-homocysteine (R05809, EC 2.1.1.131). Catalysed by precorrin-2 C20-methyltransferase / precorrin-3B C17-methyltransferase: cobJ.
(R,R)-Tartaric acid <=> 2-Hydroxy-3-oxosuccinate. (R,R)-Tartaric acid + NAD+ <=> 2-Hydroxy-3-oxosuccinate + NADH + H+ (R06180, EC 1.1.1.93). Catalysed by tartrate dehydrogenase/decarboxylase / D-malate dehydrogenase: D7D52_10385.
4-Fluoromuconolactone <=> 2-Maleylacetate. 4-Fluoromuconolactone + H2O <=> 2-Maleylacetate + Hydrofluoric acid (R08121, EC 3.1.1.45). Catalysed by carboxymethylenebutenolidase: D7D52_10675.
1D-chiro-Inositol <=> 1-Keto-D-chiro-inositol. 1D-chiro-Inositol + NAD+ <=> 1-Keto-D-chiro-inositol + NADH + H+ (R09951, EC 1.1.1.369). Catalysed by myo-inositol 2-dehydrogenase / D-chiro-inositol 1-dehydrogenase: D7D52_33480.
Linamarin <=> Acetone cyanohydrin. Linamarin + H2O <=> Acetone cyanohydrin + beta-D-Glucose (R10040, EC 3.2.1.21). Catalysed by beta-glucosidase: D7D52_21100; beta-glucosidase: D7D52_10610, D7D52_10690, D7D52_17370, D7D52_17380, D7D52_20665.
(S)-2-Aminobutanoate <=> 2-Oxobutanoate. (S)-2-Aminobutanoate + 2-Oxoglutarate <=> 2-Oxobutanoate + L-Glutamate (R10991, EC 2.6.1.42). Catalysed by branched-chain amino acid aminotransferase: D7D52_18500.
(S)-2-Aminobutanoate <=> gamma-L-Glutamyl-L-2-aminobutyrate. ATP + L-Glutamate + (S)-2-Aminobutanoate <=> ADP + Orthophosphate + gamma-L-Glutamyl-L-2-aminobutyrate (R10993, EC 6.3.2.2). Catalysed by glutamate---cysteine ligase: egtA.
Triacylated phosphatidyl-myo-inositol tetramannoside <=> Triacylated phosphatidyl-myo-inositol pentamannoside. beta-D-Mannosylphosphodecaprenol + Triacylated phosphatidyl-myo-inositol tetramannoside <=> Decaprenol phosphate + Triacylated phosphatidyl-myo-inositol pentamannoside (R11997, EC 2.4.1.-). Catalysed by alpha-1,2-mannosyltransferase: D7D52_01455.
Bilirubin <=> Biliverdin. Bilirubin + Oxidised coenzyme F420-(gamma-Glu)n <=> Biliverdin + Reduced coenzyme F420-(gamma-Glu)n (R12481, EC 1.3.98.-). Catalysed by F420H(2)-dependent biliverdin reductase: D7D52_19545.
Daidzin <=> Daidzein. Daidzin + H2O <=> Daidzein + beta-D-Glucose (R13051, EC 3.2.1.21). Catalysed by beta-glucosidase: D7D52_21100; beta-glucosidase: D7D52_10610, D7D52_10690, D7D52_17370, D7D52_17380, D7D52_20665.
2-Aminoethylphosphonate <=> Phosphonoacetaldehyde. 2-Aminoethylphosphonate + Oxygen + H2O <=> Phosphonoacetaldehyde + Ammonia + Hydrogen peroxide (R13389, EC 1.5.3.27). Catalysed by 2-(methylaminoethyl)phosphonate oxidase: D7D52_31585.
Acyl-[acyl-carrier protein] + Malonyl-[acyl-carrier protein] <=> 3-Oxoacyl-[acyl-carrier protein] + CO2 + Acyl-carrier protein (R02768, EC 2.3.1.179). Catalysed by 3-oxoacyl-[acyl-carrier-protein] synthase II: D7D52_22345.
1,3,4,6-Tetrachloro-1,4-cyclohexadiene + H2O <=> 2,4,5-Trichloro-2,5-cyclohexadiene-1-ol + Hydrochloric acid (R05369, EC 3.8.1.5). Catalysed by haloalkane dehalogenase: D7D52_31425.
2,4,5-Trichloro-2,5-cyclohexadiene-1-ol + H2O <=> 2,5-Dichloro-2,5-cyclohexadiene-1,4-diol + Hydrochloric acid (R05370, EC 3.8.1.5). Catalysed by haloalkane dehalogenase: D7D52_31425.

Other genes on the map:
D7D52_00335: nuclear transport factor 2 family protein [K01822; EC 5.3.3.1]
D7D52_04690: nuclear transport factor 2 family protein [K01822; EC 5.3.3.1]
D7D52_09895: steroid delta-isomerase [K01822; EC 5.3.3.1]
atpB (D7D52_14980): ATP synthase F0 subunit A [K02108]
D7D52_27170: F0F1 ATP synthase subunit A [K02108]
D7D52_14970: F0F1 ATP synthase subunit B [K02109]
D7D52_27180: F0F1 ATP synthase subunit B [K02109]
atpF (D7D52_27185): ATP synthase F0 subunit B [K02109]
D7D52_14975: ATP synthase F0 subunit C [K02110]
D7D52_27175: F0F1 ATP synthase subunit C [K02110]
D7D52_14960: F0F1 ATP synthase subunit alpha [K02111; EC 7.1.2.2, 7.2.2.1]
atpD (D7D52_14950): F0F1 ATP synthase subunit beta [K02112; EC 7.1.2.2, 7.2.2.1]
D7D52_14965: F0F1 ATP synthase subunit delta [K02113]
D7D52_14945: F0F1 ATP synthase subunit epsilon [K02114]
D7D52_14955: F0F1 ATP synthase subunit gamma [K02115]
ctaD (D7D52_05610): cytochrome c oxidase subunit I [K02274; EC 7.1.1.9]
ctaD (D7D52_09110): cytochrome c oxidase subunit I [K02274; EC 7.1.1.9]
ctaD (D7D52_21375): cytochrome c oxidase subunit I [K02274; EC 7.1.1.9]
D7D52_18600: cytochrome c oxidase subunit II [K02275; EC 7.1.1.9]
D7D52_18785: heme-copper oxidase subunit III [K02276; EC 7.1.1.9]
nagB (D7D52_12365): glucosamine-6-phosphate deaminase [K02564; EC 3.5.99.6]
D7D52_18985: penicillin-binding protein 2 [K03587; EC 3.4.16.4]
D7D52_08440: NAD(P)/FAD-dependent oxidoreductase [K03885; EC 1.6.5.9]
D7D52_08975: NAD(P)/FAD-dependent oxidoreductase [K03885; EC 1.6.5.9]
D7D52_22790: FAD-dependent oxidoreductase [K03885; EC 1.6.5.9]
D7D52_30985: NAD(P)/FAD-dependent oxidoreductase [K03885; EC 1.6.5.9]
D7D52_18790: cytochrome C [K03889; EC 7.1.1.8]
D7D52_18795: ubiquinol-cytochrome c reductase iron-sulfur subunit [K03890; EC 7.1.1.8]
D7D52_18800: cytochrome bc complex cytochrome b subunit [K03891; EC 7.1.1.8]
D7D52_28720: cytochrome bc complex cytochrome b subunit [K03891; EC 7.1.1.8]
D7D52_13320: penicillin-binding protein 2 [K05364]
D7D52_15700: D-alanyl-D-alanine carboxypeptidase [K07258; EC 3.4.16.4]
D7D52_31765: D-alanyl-D-alanine carboxypeptidase [K07258; EC 3.4.16.4]
dacB (D7D52_04015): D-alanyl-D-alanine carboxypeptidase/D-alanyl-D-alanine-endopeptidase [K07259; EC 3.4.16.4, 3.4.21.-]
D7D52_08600: peptidase M15 [K07260; EC 3.4.17.14]
D7D52_25070: hypothetical protein [K13686; EC 2.4.2.46]
D7D52_25175: hypothetical protein [K13687; EC 2.4.2.-]
D7D52_00270: acyl-CoA desaturase [K22769; EC 1.14.19.-]
D7D52_00580: fatty acid desaturase [K22769; EC 1.14.19.-]
D7D52_00585: acyl-CoA desaturase [K22769; EC 1.14.19.-]
D7D52_20380: acyl-CoA desaturase [K22769; EC 1.14.19.-]
D7D52_30540: acyl-CoA desaturase [K22769; EC 1.14.19.-]
D7D52_00275: ferredoxin reductase [K22770]
D7D52_00575: ferredoxin reductase [K22770]
D7D52_30545: ferredoxin reductase [K22770]
D7D52_18605: cytochrome c oxidase subunit 4 [K27109; EC 7.1.1.9]
D7D52_00765: LytR family transcriptional regulator [K27775]

Modules complete in this genome:
Valine/isoleucine biosynthesis, pyruvate => valine / 2-oxobutanoate => isoleucine (M00019)
Serine biosynthesis, glycerate-3P => serine (M00020)
GABA (gamma-Aminobutyrate) shunt (M00027)
C10-C20 isoprenoid biosynthesis, bacteria (M00364)
C10-C20 isoprenoid biosynthesis, archaea (M00365)
Histidine biosynthesis, PRPP => histidine (M00026)
Ornithine biosynthesis, glutamate => ornithine (M00028)
Methionine degradation (M00035)
De novo purine biosynthesis, PRPP + glutamine => IMP (M00048)
Adenine ribonucleotide biosynthesis, IMP => ADP,ATP (M00049)
Guanine ribonucleotide biosynthesis, IMP => GDP,GTP (M00050)
Pyrimidine ribonucleotide biosynthesis, UMP => UDP/UTP,CDP/CTP (M00052)
Polyamine biosynthesis, arginine => ornithine => putrescine (M00134)
Ectoine biosynthesis, aspartate => ectoine (M00033)
Deoxyribonucleotide biosynthesis, ADP/GDP/CDP/UDP => dATP/dGTP/dCTP/dUTP (M00053)
beta-Oxidation, acyl-CoA synthesis (M00086)
Succinate dehydrogenase, prokaryotes (M00149)
Citrate cycle, first carbon oxidation, oxaloacetate => 2-oxoglutarate (M00010)
Citrate cycle, second carbon oxidation, 2-oxoglutarate => oxaloacetate (M00011)
Glyoxylate cycle (M00012)
Glycolysis, core module involving three-carbon compounds (M00002)
Gluconeogenesis, oxaloacetate => fructose-6P (M00003)
Pentose phosphate pathway (Pentose phosphate cycle) (M00004)
PRPP biosynthesis, ribose-5P => PRPP (M00005)
Pentose phosphate pathway, oxidative phase, glucose-6P => ribulose-5P (M00006)
Glycolysis (Embden-Meyerhof pathway), glucose => pyruvate (M00001)
NAD biosynthesis, aspartate => quinolinate => NAD (M00115)
Pantothenate biosynthesis, valine/L-aspartate => pantothenate (M00119)
Pentose phosphate pathway, non-oxidative phase, fructose-6P => ribose-5P (M00007)
Citrate cycle (TCA cycle, Krebs cycle) (M00009)
Proline biosynthesis, glutamate => proline (M00015)
Lysine biosynthesis, succinyl-DAP pathway, aspartate => lysine (M00016)
Threonine biosynthesis, aspartate => homoserine => threonine (M00018)
Coenzyme A biosynthesis, pantothenate => CoA (M00120)
Heme biosynthesis, plants and bacteria, glutamate => heme (M00121)
Biotin biosynthesis, pimeloyl-ACP/CoA => biotin (M00123)
C5 isoprenoid biosynthesis, non-mevalonate pathway (M00096)
Lycopene biosynthesis, geranylgeranyl-PP => lycopene (M00097)
Propanoyl-CoA metabolism, propanoyl-CoA => succinyl-CoA (M00741)
Assimilatory sulfate reduction, sulfate => H2S (M00176)
Purine degradation, xanthine => urea (M00546)
Cytochrome bc1 complex respiratory unit (M00151)
Cytochrome c oxidase, prokaryotes (M00155)
UDP-Glc biosynthesis, Glc => UDP-Glc (M00549)
Glycine cleavage system (M00621)
Dissimilatory nitrate reduction, nitrate => ammonia (M00530)
Isoleucine biosynthesis, threonine => 2-oxobutanoate => isoleucine (M00570)
F-type ATPase, prokaryotes and chloroplasts (M00157)
Phosphate acetyltransferase-acetate kinase pathway, acetyl-CoA => acetate (M00579)
Leucine biosynthesis, 2-oxoisovalerate => 2-oxoisocaproate (M00432)
Fatty acid biosynthesis, initiation (M00082)
Fatty acid biosynthesis, elongation (M00083)
CAM (Crassulacean acid metabolism), dark (M00168)
Pyruvate oxidation, pyruvate => acetyl-CoA (M00307)
beta-Oxidation (M00087)
Phosphatidylethanolamine (PE) biosynthesis, PA => PS => PE (M00093)
Reductive pentose phosphate cycle (Calvin cycle) (M00165)
Arginine biosynthesis, ornithine => arginine (M00844)
Siroheme biosynthesis, glutamyl-tRNA => siroheme (M00846)
dTDP-L-Rha biosynthesis, Glc-1P => dTDP-L-Rha (M00793)
Glycogen biosynthesis, glucose-1P => glycogen/starch (M00854)
Lipoic acid biosynthesis, plants and bacteria, octanoyl-ACP => dihydrolipoyl-E2/H (M00881)
Pyrimidine deoxyribonucleotide biosynthesis, UDP => dTTP (M00938)
Proline degradation, proline => glutamate (M00970)
Proline metabolism (M00972)
Heme biosynthesis, bacteria, glutamyl-tRNA => coproporphyrin III => heme (M00926)
UDP-GlcNAc biosynthesis, prokaryotes, Fru-6P => UDP-GlcNAc (M00909)
Adenine ribonucleotide degradation, AMP => Urate (M00958)
Pyridoxal phosphate biosynthesis, R5P + glyceraldehyde-3P + glutamine => pyridoxal-P (M00916)
UDP-MurNAc biosynthesis, Fru-6P => UDP-MurNAc (M00995)
Ornithine-ammonia cycle (M00978)
Galactofuranan biosynthesis, decaprenyl phosphate + UDP-GlcNAc (+ dTDP-Rha/UDP-Galf) => GL-5 (M00888)
Mycolic acid biosynthesis, meromycolic acid + alpha-carboxyacyl-CoA + trehalose => TMM => TDM/mAGP/GMM (M00887)
UDP-Galf biosynthesis, UDP-Glc => UDP-Galf (M01004)
Meromycolic acid biosynthesis, initiation and elongation FAS II (KasA) (M00885)
Methylcitrate cycle (M00982)
GDP-Man biosynthesis, Fru-6P => GDP-Man (M01000)

Related pathways:
Glycolysis / Gluconeogenesis; Citrate cycle (TCA cycle); Pentose phosphate pathway; Pentose and glucuronate interconversions; Fructose and mannose metabolism; Galactose metabolism; Ascorbate and aldarate metabolism; Fatty acid biosynthesis; Fatty acid degradation; Steroid biosynthesis; Secondary bile acid biosynthesis; Ubiquinone and other terpenoid-quinone biosynthesis; Oxidative phosphorylation; Arginine biosynthesis; Purine metabolism; Pyrimidine metabolism; Alanine, aspartate and glutamate metabolism; Glycine, serine and threonine metabolism; Monobactam biosynthesis; Cysteine and methionine metabolism; Valine, leucine and isoleucine degradation; Valine, leucine and isoleucine biosynthesis; Lysine biosynthesis; Lysine degradation; Arginine and proline metabolism; Carbapenem biosynthesis; Histidine metabolism; Tyrosine metabolism; Phenylalanine metabolism; Chlorocyclohexane and chlorobenzene degradation; Benzoate degradation; Fluorobenzoate degradation; Tryptophan metabolism; Phenylalanine, tyrosine and tryptophan biosynthesis; Novobiocin biosynthesis; beta-Alanine metabolism; Taurine and hypotaurine metabolism; Selenocompound metabolism; Cyanoamino acid metabolism; D-Amino acid metabolism; Glutathione metabolism; Starch and sucrose metabolism; Other glycan degradation; Other types of O-glycan biosynthesis; Mannose type O-glycan biosynthesis; Amino sugar and nucleotide sugar metabolism; Streptomycin biosynthesis; Polyketide sugar unit biosynthesis; Acarbose and validamycin biosynthesis; O-Antigen nucleotide sugar biosynthesis; O-Antigen repeat unit biosynthesis; Exopolysaccharide biosynthesis; Peptidoglycan biosynthesis; Teichoic acid biosynthesis; Glycerolipid metabolism; Inositol phosphate metabolism; Glycerophospholipid metabolism; Ether lipid metabolism; alpha-Linolenic acid metabolism; Sphingolipid metabolism; Pyruvate metabolism; Dioxin degradation; Xylene degradation; Toluene degradation; Chloroalkane and chloroalkene degradation; Naphthalene degradation; Aminobenzoate degradation; Glyoxylate and dicarboxylate metabolism; Propanoate metabolism; Styrene degradation; Butanoate metabolism; C5-Branched dibasic acid metabolism; One carbon pool by folate; Methane metabolism; Carbon fixation by Calvin cycle; Other carbon fixation pathways; Thiamine metabolism; Riboflavin metabolism; Vitamin B6 metabolism; Nicotinate and nicotinamide metabolism; Pantothenate and CoA biosynthesis; Biotin metabolism; Lipoic acid metabolism; Folate biosynthesis; Atrazine degradation; Porphyrin metabolism; Terpenoid backbone biosynthesis; Limonene degradation; Carotenoid biosynthesis; Pinene, camphor and geraniol degradation; Nitrogen metabolism; Sulfur metabolism; Caprolactam degradation; Degradation of flavonoids; Steroid degradation; Biosynthesis of various antibiotics; Biosynthesis of various plant secondary metabolites; Biosynthesis of unsaturated fatty acids; Biosynthesis of siderophore group nonribosomal peptides; Biosynthesis of vancomycin group antibiotics; Biosynthesis of enediyne antibiotics
